Pseudomonas_aeruginosa_H27930_SEED_model (liaochen1988/Source_code_for_Pseudomonas_Metabolomics_Paper): Alanine, aspartate and glutamate metabolism
Organism: Pseudomonas aeruginosa
18 reactions and 25 genes.
The model file names no subsystems; reactions are grouped by the subsystem or pathway that their identifiers have in BiGG, VMH, KEGG or MetaCyc, so a group may be only a fragment of its pathway.

reaction | equation | compartment | EC | gene rule | PMID
rxn00345_c0: N-Acetyl-L-aspartate amidohydrolase | H2O + N-Acetyl-L-aspartate ⇌ Acetate + L-Aspartate | cytosol_0 | 3.5.1.15 | fig|287.6617.peg.5472 | -
rxn00262_c0: L-Aspartic acid:oxygen oxidoreductase (deaminating) | H2O + O2 + L-Aspartate → NH3 + H2O2 + Oxaloacetate | cytosol_0 | 1.4.3.16, 1.4.3.2 | fig|287.6617.peg.4571 | -
rxn00260_c0: L-Aspartate:2-oxoglutarate aminotransferase | 2-Oxoglutarate + L-Aspartate ⇌ L-Glutamate + Oxaloacetate | cytosol_0 | 2.6.1.1 | fig|287.6617.peg.6006 or fig|287.6617.peg.4426 or fig|287.6617.peg.820 or fig|287.6617.peg.290 or fig|287.6617.peg.5533 or fig|287.6617.peg.3093 | -
rxn00555_c0: L glutamine D fructose 6 phosphate isomerase deaminating | L-Glutamine + D-fructose-6-phosphate ⇌ L-Glutamate + D-Glucosamine phosphate | cytosol_0 | 2.6.1.16 | fig|287.6617.peg.2255 | -
rxn00503_c0: S 1 pyrroline 5 carboxylate NAD oxidoreductase | 2 H2O + NAD + 1-Pyrroline-5-carboxylate ⇌ NADH + L-Glutamate + H+ | cytosol_0 | 1.5.1.12 | fig|287.6617.peg.4550 | -
rxn00182_c0: L-Glutamate:NAD+ oxidoreductase (deaminating) | H2O + NAD + L-Glutamate ⇌ NADH + NH3 + 2-Oxoglutarate + H+ | cytosol_0 | 1.4.1.2, 1.4.1.3, 1.4.1.4 | fig|287.6617.peg.1981 | -
rxn01204_c0: 4-Aminobutanoate:2-oxoglutarate aminotransferase | 2-Oxoglutarate + GABA ⇌ L-Glutamate + 4-Oxobutanoate | cytosol_0 | 2.6.1.19 | fig|287.6617.peg.288 | -
rxn00187_c0: L-Glutamate:ammonia ligase (ADP-forming) | ATP + NH3 + L-Glutamate → ADP + Phosphate + L-Glutamine + H+ | cytosol_0 | 6.3.1.2 | fig|287.6617.peg.5681 | -
rxn00416_c0: L-aspartate:L-glutamine amido-ligase (AMP-forming) | H2O + ATP + L-Aspartate + L-Glutamine → PPi + AMP + L-Glutamate + 2 H+ + L-Asparagine | cytosol_0 | 6.3.5.4 | fig|287.6617.peg.3110 or fig|287.6617.peg.1579 or fig|287.6617.peg.58 | -
rxn00184_c0: L-Glutamate:NADP+ oxidoreductase (deaminating) | H2O + NADP + L-Glutamate ⇌ NADPH + NH3 + 2-Oxoglutarate + H+ | cytosol_0 | 1.4.1.3, 1.4.1.4 | fig|287.6617.peg.5095 | -
rxn00085_c0: L-Glutamate:NADP+ oxidoreductase (transaminating) | NADP + 2 L-Glutamate ⇌ NADPH + 2-Oxoglutarate + L-Glutamine + H+ | cytosol_0 | 1.4.1.13 | fig|287.6617.peg.5597 and fig|287.6617.peg.5598 | -
rxn00189_c0: L-Glutamine amidohydrolase | H2O + L-Glutamine → NH3 + L-Glutamate | cytosol_0 | 3.5.1.2, 3.5.1.38, 6.3.5.4 | fig|287.6617.peg.3647 | -
rxn00509_c0: Succinate-semialdehyde:NADP+ oxidoreductase | H2O + NADP + 4-Oxobutanoate → NADPH + Succinate + 2 H+ | cytosol_0 | 1.2.1.16, 1.2.1.79 | fig|287.6617.peg.5709 | -
rxn00508_c0: Succinate-semialdehyde:NAD+ oxidoreductase | H2O + NAD + 4-Oxobutanoate → NADH + Succinate + 2 H+ | cytosol_0 | 1.2.1.16, 1.2.1.24 | fig|287.6617.peg.5709 | -
rxn01434_c0: L-Citrulline:L-aspartate ligase (AMP-forming) | ATP + L-Aspartate + Citrulline ⇌ PPi + AMP + 2 H+ + L-Argininosuccinate | cytosol_0 | 6.3.4.5 | fig|287.6617.peg.1532 | -
rxn00802_c0: 2 Nomega L argininosuccinate arginine lyase fumarate forming | L-Argininosuccinate ⇌ L-Arginine + Fumarate | cytosol_0 | 4.3.2.1 | fig|287.6617.peg.5832 | -
rxn00347_c0: L-Aspartate ammonia-lyase | L-Aspartate ⇌ NH3 + Fumarate | cytosol_0 | 3.5.1.38, 4.3.1.1 | fig|287.6617.peg.6004 | -
rxn00113_c0: Carbon dioxide ammonia ligase ADP forming carbamate phosphorylating | H2O + 2 ATP + CO2 + NH3 ⇌ 2 ADP + Phosphate + 3 H+ + Carbamoylphosphate | cytosol_0 | 6.3.4.16, 6.3.4.16- | fig|287.6617.peg.1411 | -

Genes: fig|287.6617.peg.5709, fig|287.6617.peg.4571, fig|287.6617.peg.3110, fig|287.6617.peg.1579, fig|287.6617.peg.58, fig|287.6617.peg.5832, fig|287.6617.peg.5472, fig|287.6617.peg.2255, fig|287.6617.peg.4550, fig|287.6617.peg.1981, fig|287.6617.peg.288, fig|287.6617.peg.5681, fig|287.6617.peg.1411, fig|287.6617.peg.3647, fig|287.6617.peg.5095, fig|287.6617.peg.6006, fig|287.6617.peg.4426, fig|287.6617.peg.820, fig|287.6617.peg.290, fig|287.6617.peg.5533, fig|287.6617.peg.3093, fig|287.6617.peg.1532, fig|287.6617.peg.5597, fig|287.6617.peg.5598, fig|287.6617.peg.6004